One subsystem of KBase model GCF_000015745.1, a genome-scale metabolic model of Geobacillus thermodenitrificans NG80-2: 42 reactions and 77 genes.
The model file names no subsystems; reactions are grouped by the subsystem or pathway that their identifiers have in BiGG, VMH, KEGG or MetaCyc, so a group may be only a fragment of its pathway.

- H2O [cytosol] + ATP [cytosol] + Cbl [extracellular space] -> ADP [cytosol] + Phosphate [cytosol] + H+ [cytosol] + Cbl [cytosol]. Cob(1)alamin transport via ABC system (EC 3.6.3.33), encoded by GTNG_RS11425 and GTNG_RS11415 and GTNG_RS11420 and GTNG_RS14975.
- Phosphoenolpyruvate [cytosol] + GLUM [extracellular space] <-> Pyruvate [cytosol] + D-Glucosamine phosphate [cytosol]. D-glucosamine transport via PEP:Pyr PTS, encoded by GTNG_RS04820.
- Phosphoenolpyruvate [cytosol] + D-Fructose [extracellular space] <-> Pyruvate [cytosol] + D-fructose-1-phosphate [cytosol]. D-fructose transport via PEP:Pyr PTS, encoded by GTNG_RS04820 and GTNG_RS09045.
- Phosphoenolpyruvate [cytosol] + D-Mannitol [extracellular space] <-> Pyruvate [cytosol] + D-mannitol-1-phosphate [cytosol]. mannitol transport via PEP:Pyr PTS, encoded by GTNG_RS04820 and GTNG_RS09635 and GTNG_RS09645.
- Phosphoenolpyruvate [cytosol] + Maltose [extracellular space] <-> Pyruvate [cytosol] + maltose-6-phosphate [cytosol]. maltose transport via PEP:Pyr PTS, encoded by GTNG_RS04820.
- Phosphoenolpyruvate [cytosol] + Sucrose [extracellular space] <-> Pyruvate [cytosol] + 6-Phosphosucrose [cytosol]. sucrose transport via PEP:Pyr PTS, encoded by GTNG_RS04820.
- Phosphoenolpyruvate [cytosol] + Dulcose [extracellular space] <-> Pyruvate [cytosol] + Galactitol 1-phosphate [cytosol]. Galactitol transport via PEP:Pyr PTS, encoded by GTNG_RS04820.
- Phosphoenolpyruvate [cytosol] + N-Acetyl-D-glucosamine [extracellular space] <-> Pyruvate [cytosol] + N-Acetyl-D-glucosamine 6-phosphate [cytosol]. N-Acetyl-D-glucosamine transport via PEP:Pyr PTS, encoded by GTNG_RS11440 and GTNG_RS04820.
- Phosphoenolpyruvate [cytosol] + Ursin [extracellular space] <-> Pyruvate [cytosol] + Arbutin-6P [cytosol]. arbutin transport via PEP:Pyr PTS, encoded by GTNG_RS04820.
- Phosphoenolpyruvate [cytosol] + Sorbitol [extracellular space] <-> Pyruvate [cytosol] + Sorbitol 6-phosphate [cytosol]. D-sorbitol transport via PEP:Pyr PTS, encoded by GTNG_RS04820.
- Phosphoenolpyruvate [cytosol] + D-Mannose [extracellular space] <-> Pyruvate [cytosol] + D-mannose-6-phosphate [cytosol]. D-mannose transport via PEP:Pyr PTS, encoded by GTNG_RS04820.
- D-Glucose [extracellular space] + Phosphoenolpyruvate [cytosol] <-> Pyruvate [cytosol] + D-glucose-6-phosphate [cytosol]. D-glucose transport via PEP:Pyr PTS, encoded by (GTNG_RS04810 and GTNG_RS17295) or (GTNG_RS04820 and GTNG_RS04810 and GTNG_RS17295).
- Phosphoenolpyruvate [cytosol] + TRHL [extracellular space] <-> Pyruvate [cytosol] + Trehalose 6-phosphate [cytosol]. trehalose transport via PEP:Pyr PTS, encoded by GTNG_RS04820 and GTNG_RS08595.
- L-Glutamate [extracellular space] + Na+ [extracellular space] <-> L-Glutamate [cytosol] + Na+ [cytosol]. Na+/glutamate symport, encoded by GTNG_RS09500.
- H2O [cytosol] + ATP [cytosol] + L-Leucine [extracellular space] -> ADP [cytosol] + Phosphate [cytosol] + H+ [cytosol] + L-Leucine [cytosol]. nonpolar-amino-acid-transporting ATPase (EC 3.6.3.22), encoded by (GTNG_RS15105 and GTNG_RS07940 and GTNG_RS15355) or (GTNG_RS15375 and GTNG_RS07945) or (GTNG_RS15365 and GTNG_RS07930 and GTNG_RS15115) or (GTNG_RS07935 and GTNG_RS15360 and GTNG_RS15110) or (GTNG_RS15120 and GTNG_RS15370 and GTNG_RS07925) or GTNG_RS15125.
- L-Arginine [extracellular space] + Ornithine [cytosol] <-> L-Arginine [cytosol] + Ornithine [extracellular space]. arginine/ornithine antiporter, encoded by GTNG_RS04675.
- H2O [cytosol] + ATP [cytosol] + L-Methionine [extracellular space] -> ADP [cytosol] + Phosphate [cytosol] + L-Methionine [cytosol] + H+ [cytosol]. nonpolar-amino-acid-transporting ATPase (EC 3.6.3.22), encoded by GTNG_RS15215 and GTNG_RS15220 and GTNG_RS07115 and GTNG_RS07120.
- H2O [cytosol] + ATP [cytosol] + ethanesulfonate [extracellular space] -> ADP [cytosol] + Phosphate [cytosol] + H+ [cytosol] + ethanesulfonate [cytosol]. ethanesulfonate transport via ABC system, encoded by GTNG_RS13425 and GTNG_RS13430 and GTNG_RS13435 and GTNG_RS13440.
- H2O [cytosol] + ATP [cytosol] + Taurine [extracellular space] -> ADP [cytosol] + Phosphate [cytosol] + H+ [cytosol] + Taurine [cytosol]. ATP phosphohydrolase (taurine-importing) (EC 3.6.3.36, 3.A.1.17.-), encoded by GTNG_RS13425 and GTNG_RS13430 and GTNG_RS13435 and GTNG_RS13440.
- H+ [extracellular space] + 2-keto-3-deoxygluconate [extracellular space] <-> H+ [cytosol] + 2-keto-3-deoxygluconate [cytosol]. 2-dehydro-3-deoxy-D-gluconate transport via proton symport, reversible, encoded by GTNG_RS16565.
- H2O [cytosol] + ATP [cytosol] + Spermidine [extracellular space] -> ADP [cytosol] + Phosphate [cytosol] + H+ [cytosol] + Spermidine [cytosol]. spermidine transport via ABC system (EC 3.6.3.31), encoded by GTNG_RS03545 and GTNG_RS16545 and GTNG_RS03540 and GTNG_RS03535 and GTNG_RS03530 and GTNG_RS16540 and GTNG_RS16535.
- PAN [extracellular space] + Na+ [extracellular space] <-> PAN [cytosol] + Na+ [cytosol]. Pantothenate sodium symporter, encoded by GTNG_RS13890 and GTNG_RS01695.
- H2O [cytosol] + ATP [cytosol] + D-Methionine [extracellular space] -> ADP [cytosol] + Phosphate [cytosol] + H+ [cytosol] + D-Methionine [cytosol]. D-methionine transport via ABC system (EC 7.4.2.j), encoded by GTNG_RS07120 and GTNG_RS07115 and GTNG_RS15215 and GTNG_RS15220.
- H2O [cytosol] + ATP [cytosol] + Putrescine [extracellular space] -> ADP [cytosol] + Phosphate [cytosol] + H+ [cytosol] + Putrescine [cytosol]. putrescine transport via ABC system (EC 3.6.3.31), encoded by GTNG_RS03545 and GTNG_RS16545 and GTNG_RS03540 and GTNG_RS03535 and GTNG_RS03530 and GTNG_RS16540 and GTNG_RS16535.
- H+ [extracellular space] + Phenylpropanoate [extracellular space] <-> H+ [cytosol] + Phenylpropanoate [cytosol]. 3-phenylpropionate transport via proton symport, reversible, encoded by GTNG_RS14035.
- H2O [cytosol] + ATP [cytosol] + L-Arabinose [extracellular space] -> ADP [cytosol] + Phosphate [cytosol] + H+ [cytosol] + L-Arabinose [cytosol]. L-arabinose transport via ABC system, encoded by (GTNG_RS16460 and GTNG_RS16455) or GTNG_RS03105 or GTNG_RS09405 or GTNG_RS09400 or (GTNG_RS09365 and GTNG_RS09360) or GTNG_RS09395.
- H2O [cytosol] + ATP [cytosol] + Amylotriose [extracellular space] -> ADP [cytosol] + Phosphate [cytosol] + H+ [cytosol] + Amylotriose [cytosol]. ATP phosphohydrolase (disaccharide-importing) (EC 3.6.3.18), encoded by GTNG_RS10470 and GTNG_RS03460 and GTNG_RS03470 and GTNG_RS10475 and GTNG_RS03465 and GTNG_RS10465.
- H2O [cytosol] + ATP [cytosol] + Maltose [extracellular space] -> ADP [cytosol] + Phosphate [cytosol] + H+ [cytosol] + Maltose [cytosol]. Maltose-ABC transport (EC 3.6.3.18, 3.6.3.19, 3.A.1.1.-), encoded by (GTNG_RS16460 and GTNG_RS16455) or GTNG_RS03105 or (GTNG_RS10470 and GTNG_RS03460 and GTNG_RS03470 and GTNG_RS10475 and GTNG_RS03465 and GTNG_RS10465).
- H2O [cytosol] + ATP [cytosol] + Isethionate [extracellular space] -> ADP [cytosol] + Phosphate [cytosol] + H+ [cytosol] + Isethionate [cytosol]. Isethionate transport via ABC system, encoded by GTNG_RS13425 and GTNG_RS13430 and GTNG_RS13435 and GTNG_RS13440.
- H2O [cytosol] + ATP [cytosol] + butanesulfonate [extracellular space] -> ADP [cytosol] + Phosphate [cytosol] + H+ [cytosol] + butanesulfonate [cytosol]. butanesulfonate transport via ABC system, encoded by GTNG_RS13425 and GTNG_RS13430 and GTNG_RS13435 and GTNG_RS13440.
- H2O [cytosol] + ATP [cytosol] + BET [extracellular space] -> ADP [cytosol] + Phosphate [cytosol] + H+ [cytosol] + BET [cytosol]. Glycine betaine transport via ABC system (EC 3.A.1.12.-), encoded by GTNG_RS01640 or (GTNG_RS01645 and GTNG_RS01635).
- H2O [cytosol] + ATP [cytosol] + L-Proline [extracellular space] -> ADP [cytosol] + Phosphate [cytosol] + H+ [cytosol] + L-Proline [cytosol]. nonpolar-amino-acid-transporting ATPase (EC 3.6.3.22), encoded by GTNG_RS01640 or (GTNG_RS01645 and GTNG_RS01635).
- Mn2+ [extracellular space] + H+ [extracellular space] -> Mn2+ [cytosol] + H+ [cytosol]. manganese transport in via proton symport (EC 2.A.55.-.-), encoded by GTNG_RS01380.
- H2O [cytosol] + ATP [cytosol] + D-Ribose [extracellular space] -> ADP [cytosol] + Phosphate [cytosol] + H+ [cytosol] + D-Ribose [cytosol]. monosaccharide-transporting ATPase (EC 3.6.3.17), encoded by GTNG_RS04600 and GTNG_RS16290 and GTNG_RS16305 and GTNG_RS16300 and GTNG_RS04595 and GTNG_RS16295.
- H2O [cytosol] + ATP [cytosol] + Sulfoacetate [extracellular space] -> ADP [cytosol] + Phosphate [cytosol] + H+ [cytosol] + Sulfoacetate [cytosol]. sulfoacetate transport via ABC system, encoded by GTNG_RS13425 and GTNG_RS13430 and GTNG_RS13435 and GTNG_RS13440.
- H2O [cytosol] + ATP [cytosol] + Maltohexaose [extracellular space] -> ADP [cytosol] + Phosphate [cytosol] + H+ [cytosol] + Maltohexaose [cytosol]. maltohexaose transport via ABC system, encoded by (GTNG_RS03465 and GTNG_RS10470) or (GTNG_RS03470 and GTNG_RS10465) or (GTNG_RS10475 and GTNG_RS03460).
- H2O [cytosol] + ATP [cytosol] + L-Isoleucine [extracellular space] -> ADP [cytosol] + Phosphate [cytosol] + H+ [cytosol] + L-Isoleucine [cytosol]. nonpolar-amino-acid-transporting ATPase (EC 3.6.3.22), encoded by (GTNG_RS15105 and GTNG_RS07940 and GTNG_RS15355) or (GTNG_RS15375 and GTNG_RS07945) or (GTNG_RS07930 and GTNG_RS15365 and GTNG_RS15115) or (GTNG_RS07935 and GTNG_RS15360 and GTNG_RS15110) or (GTNG_RS15120 and GTNG_RS15370 and GTNG_RS07925).
- H2O [cytosol] + ATP [cytosol] + methanesulfonate [extracellular space] -> ADP [cytosol] + Phosphate [cytosol] + H+ [cytosol] + methanesulfonate [cytosol]. methanesulfonate transport via ABC system, encoded by GTNG_RS13425 and GTNG_RS13430 and GTNG_RS13435 and GTNG_RS13440.
- H2O [cytosol] + ATP [cytosol] + L-Glutamine [extracellular space] -> ADP [cytosol] + Phosphate [cytosol] + L-Glutamine [cytosol] + H+ [cytosol]. ATP phosphohydrolase (polar-amino-acid-importing) (EC 3.6.3.21, 7.4.2.1), encoded by GTNG_RS17330 and GTNG_RS17325 and GTNG_RS17335.
- H2O [cytosol] + ATP [cytosol] + L-Valine [extracellular space] -> ADP [cytosol] + Phosphate [cytosol] + H+ [cytosol] + L-Valine [cytosol]. nonpolar-amino-acid-transporting ATPase (EC 3.6.3.22), encoded by (GTNG_RS15105 and GTNG_RS07940 and GTNG_RS15355) or (GTNG_RS15375 and GTNG_RS07945) or (GTNG_RS07930 and GTNG_RS15365 and GTNG_RS15115) or (GTNG_RS07935 and GTNG_RS15360 and GTNG_RS15110) or (GTNG_RS15120 and GTNG_RS15370 and GTNG_RS07925).
- H2O [cytosol] + ATP [cytosol] + Thiamin [extracellular space] -> ADP [cytosol] + Phosphate [cytosol] + H+ [cytosol] + Thiamin [cytosol]. thiamine transport via ABC system (EC 7.6.2.p), encoded by GTNG_RS03055 and GTNG_RS03060.
- H2O [cytosol] + ATP [cytosol] + D-Glucose [extracellular space] -> ADP [cytosol] + Phosphate [cytosol] + D-Glucose [cytosol] + H+ [cytosol]. D-Glucose-ABC transport (EC 7.5.2.-), encoded by (GTNG_RS16460 and GTNG_RS16455) or GTNG_RS03105.

Genes: GTNG_RS11425, GTNG_RS11415, GTNG_RS11420, GTNG_RS14975, GTNG_RS04820, GTNG_RS09045, GTNG_RS09500, GTNG_RS15105, GTNG_RS07940, GTNG_RS15355, GTNG_RS15375, GTNG_RS07945, GTNG_RS15365, GTNG_RS07930, GTNG_RS15115, GTNG_RS07935, GTNG_RS15360, GTNG_RS15110, GTNG_RS15120, GTNG_RS15370, GTNG_RS07925, GTNG_RS15125, GTNG_RS09635, GTNG_RS09645, GTNG_RS04675, GTNG_RS15215, GTNG_RS15220, GTNG_RS07115, GTNG_RS07120, GTNG_RS13425, GTNG_RS13430, GTNG_RS13435, GTNG_RS13440, GTNG_RS16565, GTNG_RS03545, GTNG_RS16545, GTNG_RS03540, GTNG_RS03535, GTNG_RS03530, GTNG_RS16540, GTNG_RS16535, GTNG_RS13890, GTNG_RS01695, GTNG_RS11440, GTNG_RS14035, GTNG_RS16460, GTNG_RS16455, GTNG_RS03105, GTNG_RS09405, GTNG_RS09400, GTNG_RS09365, GTNG_RS09360, GTNG_RS09395, GTNG_RS10470, GTNG_RS03460, GTNG_RS03470, GTNG_RS10475, GTNG_RS03465, GTNG_RS10465, GTNG_RS01640, GTNG_RS01645, GTNG_RS01635, GTNG_RS01380, GTNG_RS04810, GTNG_RS17295, GTNG_RS08595, GTNG_RS04600, GTNG_RS16290, GTNG_RS16305, GTNG_RS16300, GTNG_RS04595, GTNG_RS16295, GTNG_RS17330, GTNG_RS17325, GTNG_RS17335, GTNG_RS03055, GTNG_RS03060

Subsystem: Transport, Inner Membrane